L-threonine degradation IV in an organism or community that the file does not name
Subsystem of GCA_003479805.1 (dienerlab/2026_strain_course), a genome-scale metabolic model of an organism or community that the file does not name. It holds 4 reactions and 1 gene.

1. L-threonine acetaldehyde-lyase (glycine-forming), EC 4.1.2.48, 4.1.2.5
   L-Threonine → Acetaldehyde + Glycine  (cytosol)
   KEGG R00751; MetaNetX MNXR104833

2. L-Allothreonine acetaldehyde-lyase, EC 4.1.2.48, 4.1.2.5
   L-Allothreonine ⇌ Acetaldehyde + Glycine  (cytosol)
   KEGG R06171; MetaNetX MNXR104834

3. acetaldehyde:NAD+ oxidoreductase (CoA-acetylating), EC 1.2.1.10
   NAD + CoA + Acetaldehyde ⇌ H+ + NADH + Acetyl-CoA  (cytosol)
   Genes: QUHV01000007_1_54
   KEGG R00228; MetaNetX MNXR95210

4. butanal:NAD+ oxidoreductase (CoA-acylating), EC 1.2.1.10
   NAD + CoA + Butanal ⇌ H+ + NADH + Butyryl-CoA  (cytosol)
   Genes: QUHV01000007_1_54
   KEGG R01172; MetaNetX MNXR96320